ecModel (SysBioChalmers/EnzymeConstrained_humanModels): Protein degradation (part 1 of 2)
Organism: Homo sapiens
100 reactions and 21 genes.

- albumin + 304 ATP + 304 H2O → 304 ADP + 63 alanine + 27 arginine + 17 asparagine + 36 aspartate + 35 cysteine + 62 glutamate + 20 glutamine + 13 glycine + 16 histidine + 9 isoleucine + 64 leucine + 60 lysine + 7 methionine + 35 phenylalanine + 304 Pi + 24 proline + 28 serine + 29 threonine + 2 tryptophan + 19 tyrosine + 43 valine in the cytosol. HMR_5258, encoded by ALB.
- 43 ATP + 43 H2O + mitoApo-[ACP] → 43 ADP + 3 alanine + arginine + asparagine + 13 aspartate + cysteine + 9 glutamate + 3 glutamine + 3 glycine + histidine + 8 isoleucine + 10 leucine + 7 lysine + 5 methionine + 3 phenylalanine + 43 Pi + 5 proline + 3 serine + threonine + 4 tyrosine + 6 valine in the mitochondria. HMR_5267, no gene assigned.
- antichymotrypsin + 211 ATP + 211 H2O → pmet_HMR_5261 in the lysosome. (arm), encoded by CTSA or CTSG or LGMN or CTSZ or CTSH or CTSC or CTSD or NAPSA or CTSL or CTSV or CTSK or CTSS or CTSB or TPP1 or CTSW or CTSF or CTSE or CTSO.
- 1.5632e-07 prot_P10619 [extracellular] + pmet_HMR_5261 [lysosome] → 211 ADP [lysosome] + 34 alanine [lysosome] + 16 arginine [lysosome] + 19 asparagine [lysosome] + 25 aspartate [lysosome] + 3 cysteine [lysosome] + 29 glutamate [lysosome] + 17 glutamine [lysosome] + 16 glycine [lysosome] + 9 histidine [lysosome] + 20 isoleucine [lysosome] + 59 leucine [lysosome] + 26 lysine [lysosome] + 14 methionine [lysosome] + 25 phenylalanine [lysosome] + 211 Pi [lysosome] + 16 proline [lysosome] + 30 serine [lysosome] + 29 threonine [lysosome] + 3 tryptophan [lysosome] + 9 tyrosine [lysosome] + 24 valine [lysosome]. (No1), encoded by CTSA.
- pmet_HMR_5261 [lysosome] + 2.7778e-06 prot_P08311 [extracellular] → 211 ADP [lysosome] + 34 alanine [lysosome] + 16 arginine [lysosome] + 19 asparagine [lysosome] + 25 aspartate [lysosome] + 3 cysteine [lysosome] + 29 glutamate [lysosome] + 17 glutamine [lysosome] + 16 glycine [lysosome] + 9 histidine [lysosome] + 20 isoleucine [lysosome] + 59 leucine [lysosome] + 26 lysine [lysosome] + 14 methionine [lysosome] + 25 phenylalanine [lysosome] + 211 Pi [lysosome] + 16 proline [lysosome] + 30 serine [lysosome] + 29 threonine [lysosome] + 3 tryptophan [lysosome] + 9 tyrosine [lysosome] + 24 valine [lysosome]. (No2), encoded by CTSG.
- pmet_HMR_5261 [lysosome] + 6.0386e-06 prot_Q99538 [extracellular] → 211 ADP [lysosome] + 34 alanine [lysosome] + 16 arginine [lysosome] + 19 asparagine [lysosome] + 25 aspartate [lysosome] + 3 cysteine [lysosome] + 29 glutamate [lysosome] + 17 glutamine [lysosome] + 16 glycine [lysosome] + 9 histidine [lysosome] + 20 isoleucine [lysosome] + 59 leucine [lysosome] + 26 lysine [lysosome] + 14 methionine [lysosome] + 25 phenylalanine [lysosome] + 211 Pi [lysosome] + 16 proline [lysosome] + 30 serine [lysosome] + 29 threonine [lysosome] + 3 tryptophan [lysosome] + 9 tyrosine [lysosome] + 24 valine [lysosome]. (No3), encoded by LGMN.
- pmet_HMR_5261 [lysosome] + 4.5687e-05 prot_Q9UBR2 [extracellular] → 211 ADP [lysosome] + 34 alanine [lysosome] + 16 arginine [lysosome] + 19 asparagine [lysosome] + 25 aspartate [lysosome] + 3 cysteine [lysosome] + 29 glutamate [lysosome] + 17 glutamine [lysosome] + 16 glycine [lysosome] + 9 histidine [lysosome] + 20 isoleucine [lysosome] + 59 leucine [lysosome] + 26 lysine [lysosome] + 14 methionine [lysosome] + 25 phenylalanine [lysosome] + 211 Pi [lysosome] + 16 proline [lysosome] + 30 serine [lysosome] + 29 threonine [lysosome] + 3 tryptophan [lysosome] + 9 tyrosine [lysosome] + 24 valine [lysosome]. (No4), encoded by CTSZ.
- pmet_HMR_5261 [lysosome] + 0.00010979 prot_P09668 [extracellular] → 211 ADP [lysosome] + 34 alanine [lysosome] + 16 arginine [lysosome] + 19 asparagine [lysosome] + 25 aspartate [lysosome] + 3 cysteine [lysosome] + 29 glutamate [lysosome] + 17 glutamine [lysosome] + 16 glycine [lysosome] + 9 histidine [lysosome] + 20 isoleucine [lysosome] + 59 leucine [lysosome] + 26 lysine [lysosome] + 14 methionine [lysosome] + 25 phenylalanine [lysosome] + 211 Pi [lysosome] + 16 proline [lysosome] + 30 serine [lysosome] + 29 threonine [lysosome] + 3 tryptophan [lysosome] + 9 tyrosine [lysosome] + 24 valine [lysosome]. (No5), encoded by CTSH.
- pmet_HMR_5261 [lysosome] + 9.4805e-07 prot_P53634 [extracellular] → 211 ADP [lysosome] + 34 alanine [lysosome] + 16 arginine [lysosome] + 19 asparagine [lysosome] + 25 aspartate [lysosome] + 3 cysteine [lysosome] + 29 glutamate [lysosome] + 17 glutamine [lysosome] + 16 glycine [lysosome] + 9 histidine [lysosome] + 20 isoleucine [lysosome] + 59 leucine [lysosome] + 26 lysine [lysosome] + 14 methionine [lysosome] + 25 phenylalanine [lysosome] + 211 Pi [lysosome] + 16 proline [lysosome] + 30 serine [lysosome] + 29 threonine [lysosome] + 3 tryptophan [lysosome] + 9 tyrosine [lysosome] + 24 valine [lysosome]. (No6), encoded by CTSC.
- pmet_HMR_5261 [lysosome] + 8.8464e-06 prot_P07339 [extracellular] → 211 ADP [lysosome] + 34 alanine [lysosome] + 16 arginine [lysosome] + 19 asparagine [lysosome] + 25 aspartate [lysosome] + 3 cysteine [lysosome] + 29 glutamate [lysosome] + 17 glutamine [lysosome] + 16 glycine [lysosome] + 9 histidine [lysosome] + 20 isoleucine [lysosome] + 59 leucine [lysosome] + 26 lysine [lysosome] + 14 methionine [lysosome] + 25 phenylalanine [lysosome] + 211 Pi [lysosome] + 16 proline [lysosome] + 30 serine [lysosome] + 29 threonine [lysosome] + 3 tryptophan [lysosome] + 9 tyrosine [lysosome] + 24 valine [lysosome]. (No7), encoded by CTSD.
- pmet_HMR_5261 [lysosome] + 7.716e-07 prot_O96009 [extracellular] → 211 ADP [lysosome] + 34 alanine [lysosome] + 16 arginine [lysosome] + 19 asparagine [lysosome] + 25 aspartate [lysosome] + 3 cysteine [lysosome] + 29 glutamate [lysosome] + 17 glutamine [lysosome] + 16 glycine [lysosome] + 9 histidine [lysosome] + 20 isoleucine [lysosome] + 59 leucine [lysosome] + 26 lysine [lysosome] + 14 methionine [lysosome] + 25 phenylalanine [lysosome] + 211 Pi [lysosome] + 16 proline [lysosome] + 30 serine [lysosome] + 29 threonine [lysosome] + 3 tryptophan [lysosome] + 9 tyrosine [lysosome] + 24 valine [lysosome]. (No8), encoded by NAPSA.
- pmet_HMR_5261 [lysosome] + 5.5556e-06 prot_P07711 [extracellular] → 211 ADP [lysosome] + 34 alanine [lysosome] + 16 arginine [lysosome] + 19 asparagine [lysosome] + 25 aspartate [lysosome] + 3 cysteine [lysosome] + 29 glutamate [lysosome] + 17 glutamine [lysosome] + 16 glycine [lysosome] + 9 histidine [lysosome] + 20 isoleucine [lysosome] + 59 leucine [lysosome] + 26 lysine [lysosome] + 14 methionine [lysosome] + 25 phenylalanine [lysosome] + 211 Pi [lysosome] + 16 proline [lysosome] + 30 serine [lysosome] + 29 threonine [lysosome] + 3 tryptophan [lysosome] + 9 tyrosine [lysosome] + 24 valine [lysosome]. (No9), encoded by CTSL.
- pmet_HMR_5261 [lysosome] + 1.7806e-06 prot_O60911 [extracellular] → 211 ADP [lysosome] + 34 alanine [lysosome] + 16 arginine [lysosome] + 19 asparagine [lysosome] + 25 aspartate [lysosome] + 3 cysteine [lysosome] + 29 glutamate [lysosome] + 17 glutamine [lysosome] + 16 glycine [lysosome] + 9 histidine [lysosome] + 20 isoleucine [lysosome] + 59 leucine [lysosome] + 26 lysine [lysosome] + 14 methionine [lysosome] + 25 phenylalanine [lysosome] + 211 Pi [lysosome] + 16 proline [lysosome] + 30 serine [lysosome] + 29 threonine [lysosome] + 3 tryptophan [lysosome] + 9 tyrosine [lysosome] + 24 valine [lysosome]. (No10), encoded by CTSV.
- pmet_HMR_5261 [lysosome] + 3.0525e-06 prot_P43235 [extracellular] → 211 ADP [lysosome] + 34 alanine [lysosome] + 16 arginine [lysosome] + 19 asparagine [lysosome] + 25 aspartate [lysosome] + 3 cysteine [lysosome] + 29 glutamate [lysosome] + 17 glutamine [lysosome] + 16 glycine [lysosome] + 9 histidine [lysosome] + 20 isoleucine [lysosome] + 59 leucine [lysosome] + 26 lysine [lysosome] + 14 methionine [lysosome] + 25 phenylalanine [lysosome] + 211 Pi [lysosome] + 16 proline [lysosome] + 30 serine [lysosome] + 29 threonine [lysosome] + 3 tryptophan [lysosome] + 9 tyrosine [lysosome] + 24 valine [lysosome]. (No11), encoded by CTSK.
- pmet_HMR_5261 [lysosome] + 6.3131e-06 prot_P25774 [extracellular] → 211 ADP [lysosome] + 34 alanine [lysosome] + 16 arginine [lysosome] + 19 asparagine [lysosome] + 25 aspartate [lysosome] + 3 cysteine [lysosome] + 29 glutamate [lysosome] + 17 glutamine [lysosome] + 16 glycine [lysosome] + 9 histidine [lysosome] + 20 isoleucine [lysosome] + 59 leucine [lysosome] + 26 lysine [lysosome] + 14 methionine [lysosome] + 25 phenylalanine [lysosome] + 211 Pi [lysosome] + 16 proline [lysosome] + 30 serine [lysosome] + 29 threonine [lysosome] + 3 tryptophan [lysosome] + 9 tyrosine [lysosome] + 24 valine [lysosome]. (No12), encoded by CTSS.
- pmet_HMR_5261 [lysosome] + 7.6313e-07 prot_P07858 [extracellular] → 211 ADP [lysosome] + 34 alanine [lysosome] + 16 arginine [lysosome] + 19 asparagine [lysosome] + 25 aspartate [lysosome] + 3 cysteine [lysosome] + 29 glutamate [lysosome] + 17 glutamine [lysosome] + 16 glycine [lysosome] + 9 histidine [lysosome] + 20 isoleucine [lysosome] + 59 leucine [lysosome] + 26 lysine [lysosome] + 14 methionine [lysosome] + 25 phenylalanine [lysosome] + 211 Pi [lysosome] + 16 proline [lysosome] + 30 serine [lysosome] + 29 threonine [lysosome] + 3 tryptophan [lysosome] + 9 tyrosine [lysosome] + 24 valine [lysosome]. (No13), encoded by CTSB.
- pmet_HMR_5261 [lysosome] + 6.6677e-06 prot_O14773 [extracellular] → 211 ADP [lysosome] + 34 alanine [lysosome] + 16 arginine [lysosome] + 19 asparagine [lysosome] + 25 aspartate [lysosome] + 3 cysteine [lysosome] + 29 glutamate [lysosome] + 17 glutamine [lysosome] + 16 glycine [lysosome] + 9 histidine [lysosome] + 20 isoleucine [lysosome] + 59 leucine [lysosome] + 26 lysine [lysosome] + 14 methionine [lysosome] + 25 phenylalanine [lysosome] + 211 Pi [lysosome] + 16 proline [lysosome] + 30 serine [lysosome] + 29 threonine [lysosome] + 3 tryptophan [lysosome] + 9 tyrosine [lysosome] + 24 valine [lysosome]. (No14), encoded by TPP1.
- pmet_HMR_5261 [lysosome] + 7.6313e-07 prot_P56202 [extracellular] → 211 ADP [lysosome] + 34 alanine [lysosome] + 16 arginine [lysosome] + 19 asparagine [lysosome] + 25 aspartate [lysosome] + 3 cysteine [lysosome] + 29 glutamate [lysosome] + 17 glutamine [lysosome] + 16 glycine [lysosome] + 9 histidine [lysosome] + 20 isoleucine [lysosome] + 59 leucine [lysosome] + 26 lysine [lysosome] + 14 methionine [lysosome] + 25 phenylalanine [lysosome] + 211 Pi [lysosome] + 16 proline [lysosome] + 30 serine [lysosome] + 29 threonine [lysosome] + 3 tryptophan [lysosome] + 9 tyrosine [lysosome] + 24 valine [lysosome]. (No15), encoded by CTSW.
- pmet_HMR_5261 [lysosome] + 9.5785e-05 prot_Q9UBX1 [extracellular] → 211 ADP [lysosome] + 34 alanine [lysosome] + 16 arginine [lysosome] + 19 asparagine [lysosome] + 25 aspartate [lysosome] + 3 cysteine [lysosome] + 29 glutamate [lysosome] + 17 glutamine [lysosome] + 16 glycine [lysosome] + 9 histidine [lysosome] + 20 isoleucine [lysosome] + 59 leucine [lysosome] + 26 lysine [lysosome] + 14 methionine [lysosome] + 25 phenylalanine [lysosome] + 211 Pi [lysosome] + 16 proline [lysosome] + 30 serine [lysosome] + 29 threonine [lysosome] + 3 tryptophan [lysosome] + 9 tyrosine [lysosome] + 24 valine [lysosome]. (No16), encoded by CTSF.
- pmet_HMR_5261 [lysosome] + 7.716e-07 prot_P14091 [extracellular] → 211 ADP [lysosome] + 34 alanine [lysosome] + 16 arginine [lysosome] + 19 asparagine [lysosome] + 25 aspartate [lysosome] + 3 cysteine [lysosome] + 29 glutamate [lysosome] + 17 glutamine [lysosome] + 16 glycine [lysosome] + 9 histidine [lysosome] + 20 isoleucine [lysosome] + 59 leucine [lysosome] + 26 lysine [lysosome] + 14 methionine [lysosome] + 25 phenylalanine [lysosome] + 211 Pi [lysosome] + 16 proline [lysosome] + 30 serine [lysosome] + 29 threonine [lysosome] + 3 tryptophan [lysosome] + 9 tyrosine [lysosome] + 24 valine [lysosome]. (No17), encoded by CTSE.
- pmet_HMR_5261 [lysosome] + 7.6313e-07 prot_P43234 [extracellular] → 211 ADP [lysosome] + 34 alanine [lysosome] + 16 arginine [lysosome] + 19 asparagine [lysosome] + 25 aspartate [lysosome] + 3 cysteine [lysosome] + 29 glutamate [lysosome] + 17 glutamine [lysosome] + 16 glycine [lysosome] + 9 histidine [lysosome] + 20 isoleucine [lysosome] + 59 leucine [lysosome] + 26 lysine [lysosome] + 14 methionine [lysosome] + 25 phenylalanine [lysosome] + 211 Pi [lysosome] + 16 proline [lysosome] + 30 serine [lysosome] + 29 threonine [lysosome] + 3 tryptophan [lysosome] + 9 tyrosine [lysosome] + 24 valine [lysosome]. (No18), encoded by CTSO.
- antitrypsin + 209 ATP + 209 H2O → pmet_HMR_5263 in the lysosome. (arm), encoded by CTSA or CTSG or LGMN or CTSZ or CTSH or CTSC or CTSD or NAPSA or CTSL or CTSV or CTSK or CTSS or CTSB or TPP1 or CTSW or CTSF or CTSE or CTSO.
- 1.5632e-07 prot_P10619 [extracellular] + pmet_HMR_5263 [lysosome] → 209 ADP [lysosome] + 26 alanine [lysosome] + 7 arginine [lysosome] + 19 asparagine [lysosome] + 24 aspartate [lysosome] + 3 cysteine [lysosome] + 32 glutamate [lysosome] + 18 glutamine [lysosome] + 24 glycine [lysosome] + 13 histidine [lysosome] + 20 isoleucine [lysosome] + 51 leucine [lysosome] + 34 lysine [lysosome] + 10 methionine [lysosome] + 27 phenylalanine [lysosome] + 209 Pi [lysosome] + 19 proline [lysosome] + 25 serine [lysosome] + 30 threonine [lysosome] + 3 tryptophan [lysosome] + 6 tyrosine [lysosome] + 27 valine [lysosome]. (No1), encoded by CTSA.
- 2.7778e-06 prot_P08311 [extracellular] + pmet_HMR_5263 [lysosome] → 209 ADP [lysosome] + 26 alanine [lysosome] + 7 arginine [lysosome] + 19 asparagine [lysosome] + 24 aspartate [lysosome] + 3 cysteine [lysosome] + 32 glutamate [lysosome] + 18 glutamine [lysosome] + 24 glycine [lysosome] + 13 histidine [lysosome] + 20 isoleucine [lysosome] + 51 leucine [lysosome] + 34 lysine [lysosome] + 10 methionine [lysosome] + 27 phenylalanine [lysosome] + 209 Pi [lysosome] + 19 proline [lysosome] + 25 serine [lysosome] + 30 threonine [lysosome] + 3 tryptophan [lysosome] + 6 tyrosine [lysosome] + 27 valine [lysosome]. (No2), encoded by CTSG.
- 6.0386e-06 prot_Q99538 [extracellular] + pmet_HMR_5263 [lysosome] → 209 ADP [lysosome] + 26 alanine [lysosome] + 7 arginine [lysosome] + 19 asparagine [lysosome] + 24 aspartate [lysosome] + 3 cysteine [lysosome] + 32 glutamate [lysosome] + 18 glutamine [lysosome] + 24 glycine [lysosome] + 13 histidine [lysosome] + 20 isoleucine [lysosome] + 51 leucine [lysosome] + 34 lysine [lysosome] + 10 methionine [lysosome] + 27 phenylalanine [lysosome] + 209 Pi [lysosome] + 19 proline [lysosome] + 25 serine [lysosome] + 30 threonine [lysosome] + 3 tryptophan [lysosome] + 6 tyrosine [lysosome] + 27 valine [lysosome]. (No3), encoded by LGMN.
- 4.5687e-05 prot_Q9UBR2 [extracellular] + pmet_HMR_5263 [lysosome] → 209 ADP [lysosome] + 26 alanine [lysosome] + 7 arginine [lysosome] + 19 asparagine [lysosome] + 24 aspartate [lysosome] + 3 cysteine [lysosome] + 32 glutamate [lysosome] + 18 glutamine [lysosome] + 24 glycine [lysosome] + 13 histidine [lysosome] + 20 isoleucine [lysosome] + 51 leucine [lysosome] + 34 lysine [lysosome] + 10 methionine [lysosome] + 27 phenylalanine [lysosome] + 209 Pi [lysosome] + 19 proline [lysosome] + 25 serine [lysosome] + 30 threonine [lysosome] + 3 tryptophan [lysosome] + 6 tyrosine [lysosome] + 27 valine [lysosome]. (No4), encoded by CTSZ.
- 0.00010979 prot_P09668 [extracellular] + pmet_HMR_5263 [lysosome] → 209 ADP [lysosome] + 26 alanine [lysosome] + 7 arginine [lysosome] + 19 asparagine [lysosome] + 24 aspartate [lysosome] + 3 cysteine [lysosome] + 32 glutamate [lysosome] + 18 glutamine [lysosome] + 24 glycine [lysosome] + 13 histidine [lysosome] + 20 isoleucine [lysosome] + 51 leucine [lysosome] + 34 lysine [lysosome] + 10 methionine [lysosome] + 27 phenylalanine [lysosome] + 209 Pi [lysosome] + 19 proline [lysosome] + 25 serine [lysosome] + 30 threonine [lysosome] + 3 tryptophan [lysosome] + 6 tyrosine [lysosome] + 27 valine [lysosome]. (No5), encoded by CTSH.
- 9.4805e-07 prot_P53634 [extracellular] + pmet_HMR_5263 [lysosome] → 209 ADP [lysosome] + 26 alanine [lysosome] + 7 arginine [lysosome] + 19 asparagine [lysosome] + 24 aspartate [lysosome] + 3 cysteine [lysosome] + 32 glutamate [lysosome] + 18 glutamine [lysosome] + 24 glycine [lysosome] + 13 histidine [lysosome] + 20 isoleucine [lysosome] + 51 leucine [lysosome] + 34 lysine [lysosome] + 10 methionine [lysosome] + 27 phenylalanine [lysosome] + 209 Pi [lysosome] + 19 proline [lysosome] + 25 serine [lysosome] + 30 threonine [lysosome] + 3 tryptophan [lysosome] + 6 tyrosine [lysosome] + 27 valine [lysosome]. (No6), encoded by CTSC.
- 8.8464e-06 prot_P07339 [extracellular] + pmet_HMR_5263 [lysosome] → 209 ADP [lysosome] + 26 alanine [lysosome] + 7 arginine [lysosome] + 19 asparagine [lysosome] + 24 aspartate [lysosome] + 3 cysteine [lysosome] + 32 glutamate [lysosome] + 18 glutamine [lysosome] + 24 glycine [lysosome] + 13 histidine [lysosome] + 20 isoleucine [lysosome] + 51 leucine [lysosome] + 34 lysine [lysosome] + 10 methionine [lysosome] + 27 phenylalanine [lysosome] + 209 Pi [lysosome] + 19 proline [lysosome] + 25 serine [lysosome] + 30 threonine [lysosome] + 3 tryptophan [lysosome] + 6 tyrosine [lysosome] + 27 valine [lysosome]. (No7), encoded by CTSD.
- 7.716e-07 prot_O96009 [extracellular] + pmet_HMR_5263 [lysosome] → 209 ADP [lysosome] + 26 alanine [lysosome] + 7 arginine [lysosome] + 19 asparagine [lysosome] + 24 aspartate [lysosome] + 3 cysteine [lysosome] + 32 glutamate [lysosome] + 18 glutamine [lysosome] + 24 glycine [lysosome] + 13 histidine [lysosome] + 20 isoleucine [lysosome] + 51 leucine [lysosome] + 34 lysine [lysosome] + 10 methionine [lysosome] + 27 phenylalanine [lysosome] + 209 Pi [lysosome] + 19 proline [lysosome] + 25 serine [lysosome] + 30 threonine [lysosome] + 3 tryptophan [lysosome] + 6 tyrosine [lysosome] + 27 valine [lysosome]. (No8), encoded by NAPSA.
- 5.5556e-06 prot_P07711 [extracellular] + pmet_HMR_5263 [lysosome] → 209 ADP [lysosome] + 26 alanine [lysosome] + 7 arginine [lysosome] + 19 asparagine [lysosome] + 24 aspartate [lysosome] + 3 cysteine [lysosome] + 32 glutamate [lysosome] + 18 glutamine [lysosome] + 24 glycine [lysosome] + 13 histidine [lysosome] + 20 isoleucine [lysosome] + 51 leucine [lysosome] + 34 lysine [lysosome] + 10 methionine [lysosome] + 27 phenylalanine [lysosome] + 209 Pi [lysosome] + 19 proline [lysosome] + 25 serine [lysosome] + 30 threonine [lysosome] + 3 tryptophan [lysosome] + 6 tyrosine [lysosome] + 27 valine [lysosome]. (No9), encoded by CTSL.
- 1.7806e-06 prot_O60911 [extracellular] + pmet_HMR_5263 [lysosome] → 209 ADP [lysosome] + 26 alanine [lysosome] + 7 arginine [lysosome] + 19 asparagine [lysosome] + 24 aspartate [lysosome] + 3 cysteine [lysosome] + 32 glutamate [lysosome] + 18 glutamine [lysosome] + 24 glycine [lysosome] + 13 histidine [lysosome] + 20 isoleucine [lysosome] + 51 leucine [lysosome] + 34 lysine [lysosome] + 10 methionine [lysosome] + 27 phenylalanine [lysosome] + 209 Pi [lysosome] + 19 proline [lysosome] + 25 serine [lysosome] + 30 threonine [lysosome] + 3 tryptophan [lysosome] + 6 tyrosine [lysosome] + 27 valine [lysosome]. (No10), encoded by CTSV.
- 3.0525e-06 prot_P43235 [extracellular] + pmet_HMR_5263 [lysosome] → 209 ADP [lysosome] + 26 alanine [lysosome] + 7 arginine [lysosome] + 19 asparagine [lysosome] + 24 aspartate [lysosome] + 3 cysteine [lysosome] + 32 glutamate [lysosome] + 18 glutamine [lysosome] + 24 glycine [lysosome] + 13 histidine [lysosome] + 20 isoleucine [lysosome] + 51 leucine [lysosome] + 34 lysine [lysosome] + 10 methionine [lysosome] + 27 phenylalanine [lysosome] + 209 Pi [lysosome] + 19 proline [lysosome] + 25 serine [lysosome] + 30 threonine [lysosome] + 3 tryptophan [lysosome] + 6 tyrosine [lysosome] + 27 valine [lysosome]. (No11), encoded by CTSK.
- 6.3131e-06 prot_P25774 [extracellular] + pmet_HMR_5263 [lysosome] → 209 ADP [lysosome] + 26 alanine [lysosome] + 7 arginine [lysosome] + 19 asparagine [lysosome] + 24 aspartate [lysosome] + 3 cysteine [lysosome] + 32 glutamate [lysosome] + 18 glutamine [lysosome] + 24 glycine [lysosome] + 13 histidine [lysosome] + 20 isoleucine [lysosome] + 51 leucine [lysosome] + 34 lysine [lysosome] + 10 methionine [lysosome] + 27 phenylalanine [lysosome] + 209 Pi [lysosome] + 19 proline [lysosome] + 25 serine [lysosome] + 30 threonine [lysosome] + 3 tryptophan [lysosome] + 6 tyrosine [lysosome] + 27 valine [lysosome]. (No12), encoded by CTSS.
- 7.6313e-07 prot_P07858 [extracellular] + pmet_HMR_5263 [lysosome] → 209 ADP [lysosome] + 26 alanine [lysosome] + 7 arginine [lysosome] + 19 asparagine [lysosome] + 24 aspartate [lysosome] + 3 cysteine [lysosome] + 32 glutamate [lysosome] + 18 glutamine [lysosome] + 24 glycine [lysosome] + 13 histidine [lysosome] + 20 isoleucine [lysosome] + 51 leucine [lysosome] + 34 lysine [lysosome] + 10 methionine [lysosome] + 27 phenylalanine [lysosome] + 209 Pi [lysosome] + 19 proline [lysosome] + 25 serine [lysosome] + 30 threonine [lysosome] + 3 tryptophan [lysosome] + 6 tyrosine [lysosome] + 27 valine [lysosome]. (No13), encoded by CTSB.
- 6.6677e-06 prot_O14773 [extracellular] + pmet_HMR_5263 [lysosome] → 209 ADP [lysosome] + 26 alanine [lysosome] + 7 arginine [lysosome] + 19 asparagine [lysosome] + 24 aspartate [lysosome] + 3 cysteine [lysosome] + 32 glutamate [lysosome] + 18 glutamine [lysosome] + 24 glycine [lysosome] + 13 histidine [lysosome] + 20 isoleucine [lysosome] + 51 leucine [lysosome] + 34 lysine [lysosome] + 10 methionine [lysosome] + 27 phenylalanine [lysosome] + 209 Pi [lysosome] + 19 proline [lysosome] + 25 serine [lysosome] + 30 threonine [lysosome] + 3 tryptophan [lysosome] + 6 tyrosine [lysosome] + 27 valine [lysosome]. (No14), encoded by TPP1.
- 7.6313e-07 prot_P56202 [extracellular] + pmet_HMR_5263 [lysosome] → 209 ADP [lysosome] + 26 alanine [lysosome] + 7 arginine [lysosome] + 19 asparagine [lysosome] + 24 aspartate [lysosome] + 3 cysteine [lysosome] + 32 glutamate [lysosome] + 18 glutamine [lysosome] + 24 glycine [lysosome] + 13 histidine [lysosome] + 20 isoleucine [lysosome] + 51 leucine [lysosome] + 34 lysine [lysosome] + 10 methionine [lysosome] + 27 phenylalanine [lysosome] + 209 Pi [lysosome] + 19 proline [lysosome] + 25 serine [lysosome] + 30 threonine [lysosome] + 3 tryptophan [lysosome] + 6 tyrosine [lysosome] + 27 valine [lysosome]. (No15), encoded by CTSW.
- 9.5785e-05 prot_Q9UBX1 [extracellular] + pmet_HMR_5263 [lysosome] → 209 ADP [lysosome] + 26 alanine [lysosome] + 7 arginine [lysosome] + 19 asparagine [lysosome] + 24 aspartate [lysosome] + 3 cysteine [lysosome] + 32 glutamate [lysosome] + 18 glutamine [lysosome] + 24 glycine [lysosome] + 13 histidine [lysosome] + 20 isoleucine [lysosome] + 51 leucine [lysosome] + 34 lysine [lysosome] + 10 methionine [lysosome] + 27 phenylalanine [lysosome] + 209 Pi [lysosome] + 19 proline [lysosome] + 25 serine [lysosome] + 30 threonine [lysosome] + 3 tryptophan [lysosome] + 6 tyrosine [lysosome] + 27 valine [lysosome]. (No16), encoded by CTSF.
- 7.716e-07 prot_P14091 [extracellular] + pmet_HMR_5263 [lysosome] → 209 ADP [lysosome] + 26 alanine [lysosome] + 7 arginine [lysosome] + 19 asparagine [lysosome] + 24 aspartate [lysosome] + 3 cysteine [lysosome] + 32 glutamate [lysosome] + 18 glutamine [lysosome] + 24 glycine [lysosome] + 13 histidine [lysosome] + 20 isoleucine [lysosome] + 51 leucine [lysosome] + 34 lysine [lysosome] + 10 methionine [lysosome] + 27 phenylalanine [lysosome] + 209 Pi [lysosome] + 19 proline [lysosome] + 25 serine [lysosome] + 30 threonine [lysosome] + 3 tryptophan [lysosome] + 6 tyrosine [lysosome] + 27 valine [lysosome]. (No17), encoded by CTSE.
- 7.6313e-07 prot_P43234 [extracellular] + pmet_HMR_5263 [lysosome] → 209 ADP [lysosome] + 26 alanine [lysosome] + 7 arginine [lysosome] + 19 asparagine [lysosome] + 24 aspartate [lysosome] + 3 cysteine [lysosome] + 32 glutamate [lysosome] + 18 glutamine [lysosome] + 24 glycine [lysosome] + 13 histidine [lysosome] + 20 isoleucine [lysosome] + 51 leucine [lysosome] + 34 lysine [lysosome] + 10 methionine [lysosome] + 27 phenylalanine [lysosome] + 209 Pi [lysosome] + 19 proline [lysosome] + 25 serine [lysosome] + 30 threonine [lysosome] + 3 tryptophan [lysosome] + 6 tyrosine [lysosome] + 27 valine [lysosome]. (No18), encoded by CTSO.
- 203 ATP + 203 H2O + haptoglobin → pmet_HMR_5274 in the lysosome. (arm), encoded by CTSA or CTSG or LGMN or CTSZ or CTSH or CTSC or CTSD or NAPSA or CTSL or CTSV or CTSK or CTSS or CTSB or TPP1 or CTSW or CTSF or CTSE or CTSO.
- 1.5632e-07 prot_P10619 [extracellular] + pmet_HMR_5274 [lysosome] → 203 ADP [lysosome] + 30 alanine [lysosome] + 9 arginine [lysosome] + 21 asparagine [lysosome] + 25 aspartate [lysosome] + 12 cysteine [lysosome] + 25 glutamate [lysosome] + 17 glutamine [lysosome] + 31 glycine [lysosome] + 13 histidine [lysosome] + 18 isoleucine [lysosome] + 31 leucine [lysosome] + 35 lysine [lysosome] + 5 methionine [lysosome] + 8 phenylalanine [lysosome] + 203 Pi [lysosome] + 21 proline [lysosome] + 18 serine [lysosome] + 22 threonine [lysosome] + 8 tryptophan [lysosome] + 21 tyrosine [lysosome] + 36 valine [lysosome]. (No1), encoded by CTSA.
- 2.7778e-06 prot_P08311 [extracellular] + pmet_HMR_5274 [lysosome] → 203 ADP [lysosome] + 30 alanine [lysosome] + 9 arginine [lysosome] + 21 asparagine [lysosome] + 25 aspartate [lysosome] + 12 cysteine [lysosome] + 25 glutamate [lysosome] + 17 glutamine [lysosome] + 31 glycine [lysosome] + 13 histidine [lysosome] + 18 isoleucine [lysosome] + 31 leucine [lysosome] + 35 lysine [lysosome] + 5 methionine [lysosome] + 8 phenylalanine [lysosome] + 203 Pi [lysosome] + 21 proline [lysosome] + 18 serine [lysosome] + 22 threonine [lysosome] + 8 tryptophan [lysosome] + 21 tyrosine [lysosome] + 36 valine [lysosome]. (No2), encoded by CTSG.
- 6.0386e-06 prot_Q99538 [extracellular] + pmet_HMR_5274 [lysosome] → 203 ADP [lysosome] + 30 alanine [lysosome] + 9 arginine [lysosome] + 21 asparagine [lysosome] + 25 aspartate [lysosome] + 12 cysteine [lysosome] + 25 glutamate [lysosome] + 17 glutamine [lysosome] + 31 glycine [lysosome] + 13 histidine [lysosome] + 18 isoleucine [lysosome] + 31 leucine [lysosome] + 35 lysine [lysosome] + 5 methionine [lysosome] + 8 phenylalanine [lysosome] + 203 Pi [lysosome] + 21 proline [lysosome] + 18 serine [lysosome] + 22 threonine [lysosome] + 8 tryptophan [lysosome] + 21 tyrosine [lysosome] + 36 valine [lysosome]. (No3), encoded by LGMN.
- 4.5687e-05 prot_Q9UBR2 [extracellular] + pmet_HMR_5274 [lysosome] → 203 ADP [lysosome] + 30 alanine [lysosome] + 9 arginine [lysosome] + 21 asparagine [lysosome] + 25 aspartate [lysosome] + 12 cysteine [lysosome] + 25 glutamate [lysosome] + 17 glutamine [lysosome] + 31 glycine [lysosome] + 13 histidine [lysosome] + 18 isoleucine [lysosome] + 31 leucine [lysosome] + 35 lysine [lysosome] + 5 methionine [lysosome] + 8 phenylalanine [lysosome] + 203 Pi [lysosome] + 21 proline [lysosome] + 18 serine [lysosome] + 22 threonine [lysosome] + 8 tryptophan [lysosome] + 21 tyrosine [lysosome] + 36 valine [lysosome]. (No4), encoded by CTSZ.
- 0.00010979 prot_P09668 [extracellular] + pmet_HMR_5274 [lysosome] → 203 ADP [lysosome] + 30 alanine [lysosome] + 9 arginine [lysosome] + 21 asparagine [lysosome] + 25 aspartate [lysosome] + 12 cysteine [lysosome] + 25 glutamate [lysosome] + 17 glutamine [lysosome] + 31 glycine [lysosome] + 13 histidine [lysosome] + 18 isoleucine [lysosome] + 31 leucine [lysosome] + 35 lysine [lysosome] + 5 methionine [lysosome] + 8 phenylalanine [lysosome] + 203 Pi [lysosome] + 21 proline [lysosome] + 18 serine [lysosome] + 22 threonine [lysosome] + 8 tryptophan [lysosome] + 21 tyrosine [lysosome] + 36 valine [lysosome]. (No5), encoded by CTSH.
- 9.4805e-07 prot_P53634 [extracellular] + pmet_HMR_5274 [lysosome] → 203 ADP [lysosome] + 30 alanine [lysosome] + 9 arginine [lysosome] + 21 asparagine [lysosome] + 25 aspartate [lysosome] + 12 cysteine [lysosome] + 25 glutamate [lysosome] + 17 glutamine [lysosome] + 31 glycine [lysosome] + 13 histidine [lysosome] + 18 isoleucine [lysosome] + 31 leucine [lysosome] + 35 lysine [lysosome] + 5 methionine [lysosome] + 8 phenylalanine [lysosome] + 203 Pi [lysosome] + 21 proline [lysosome] + 18 serine [lysosome] + 22 threonine [lysosome] + 8 tryptophan [lysosome] + 21 tyrosine [lysosome] + 36 valine [lysosome]. (No6), encoded by CTSC.
- 8.8464e-06 prot_P07339 [extracellular] + pmet_HMR_5274 [lysosome] → 203 ADP [lysosome] + 30 alanine [lysosome] + 9 arginine [lysosome] + 21 asparagine [lysosome] + 25 aspartate [lysosome] + 12 cysteine [lysosome] + 25 glutamate [lysosome] + 17 glutamine [lysosome] + 31 glycine [lysosome] + 13 histidine [lysosome] + 18 isoleucine [lysosome] + 31 leucine [lysosome] + 35 lysine [lysosome] + 5 methionine [lysosome] + 8 phenylalanine [lysosome] + 203 Pi [lysosome] + 21 proline [lysosome] + 18 serine [lysosome] + 22 threonine [lysosome] + 8 tryptophan [lysosome] + 21 tyrosine [lysosome] + 36 valine [lysosome]. (No7), encoded by CTSD.
- 7.716e-07 prot_O96009 [extracellular] + pmet_HMR_5274 [lysosome] → 203 ADP [lysosome] + 30 alanine [lysosome] + 9 arginine [lysosome] + 21 asparagine [lysosome] + 25 aspartate [lysosome] + 12 cysteine [lysosome] + 25 glutamate [lysosome] + 17 glutamine [lysosome] + 31 glycine [lysosome] + 13 histidine [lysosome] + 18 isoleucine [lysosome] + 31 leucine [lysosome] + 35 lysine [lysosome] + 5 methionine [lysosome] + 8 phenylalanine [lysosome] + 203 Pi [lysosome] + 21 proline [lysosome] + 18 serine [lysosome] + 22 threonine [lysosome] + 8 tryptophan [lysosome] + 21 tyrosine [lysosome] + 36 valine [lysosome]. (No8), encoded by NAPSA.
- 5.5556e-06 prot_P07711 [extracellular] + pmet_HMR_5274 [lysosome] → 203 ADP [lysosome] + 30 alanine [lysosome] + 9 arginine [lysosome] + 21 asparagine [lysosome] + 25 aspartate [lysosome] + 12 cysteine [lysosome] + 25 glutamate [lysosome] + 17 glutamine [lysosome] + 31 glycine [lysosome] + 13 histidine [lysosome] + 18 isoleucine [lysosome] + 31 leucine [lysosome] + 35 lysine [lysosome] + 5 methionine [lysosome] + 8 phenylalanine [lysosome] + 203 Pi [lysosome] + 21 proline [lysosome] + 18 serine [lysosome] + 22 threonine [lysosome] + 8 tryptophan [lysosome] + 21 tyrosine [lysosome] + 36 valine [lysosome]. (No9), encoded by CTSL.